One subsystem of Path2Models BMID000000141608, a genome-scale metabolic model of Desulfovibrio magneticus (strain ATCC 700980 / DSM 13731 / RS-1): 31 reactions and 44 genes.
The model assigns no subsystems; reactions are grouped by the KEGG pathway of their KEGG reaction, so a group may be only a fragment of its pathway. Arrows are two-way because the pipeline did not curate directions.

1. L-serine hydro-lyase [adding 1-C-(indol-3-yl)glycerol 3-phosphate; L-tryptophan and glyceraldehyde-3-phosphate-forming], EC 4.2.1.20
   H2O + D-glyceraldehyde 3-phosphate + L-tryptophan zwitterion <-> L-serine + (1S,2R)-1-C-(indol-3-yl)glycerol 3-phosphate(2-)  (intracellular)
   Genes: DMR_05250 or DMR_05260 or DMR_19490 or MetaCyc_GHJL_532_MONOMER or MetaCyc_GHJL_1971_MONOMER

2. (1S,2R)-1-C-(indol-3-yl)glycerol 3-phosphate D-glyceraldehyde-3-phosphate-lyase, EC 4.1.2.8, 4.2.1.20
   indole + D-glyceraldehyde 3-phosphate <-> (1S,2R)-1-C-(indol-3-yl)glycerol 3-phosphate(2-)  (intracellular)
   Genes: DMR_05250 or MetaCyc_GHJL_531_MONOMER or MetaCyc_GHJL_532_MONOMER or MetaCyc_GHJL_1971_MONOMER

3. 1-(2-Carboxyphenylamino)-1-deoxy-D-ribulose-5-phosphate carboxy-lyase(cyclizing), EC 4.1.1.48
   H(+) + 1-(2-carboxylatophenylamino)-1-deoxy-D-ribulose 5-phosphate(3-) <-> CO(2) + H2O + (1S,2R)-1-C-(indol-3-yl)glycerol 3-phosphate(2-)  (intracellular)
   Genes: DMR_05280 or MetaCyc_GHJL_534_MONOMER

4. prephenate hydro-lyase (decarboxylating; phenylpyruvate-forming), EC 1.3.1.12, 4.2.1.51, 4.2.1.91
   H(+) + prephenate <-> CO(2) + H2O + keto-phenylpyruvate  (intracellular)
   Genes: DMR_05350 or MetaCyc_GHJL_541_MONOMER

5. L-arogenate hydro-lyase (decarboxylating; L-phenylalanine-forming), EC 4.2.1.51, 4.2.1.91
   H(+) + L-arogenate(1-) <-> CO(2) + H2O + L-phenylalanine  (intracellular)
   Genes: DMR_05350

6. Prephenate:NAD+ oxidoreductase(decarboxylating), EC 1.3.1.12, 1.3.1.43, 1.3.1.52
   prephenate + NAD(+) <-> NADH(2-) + CO(2) + 3-(4-hydroxyphenyl)pyruvate  (intracellular)
   Genes: DMR_05330 or MetaCyc_GHJL_539_MONOMER

7. L-tyrosine:2-oxoglutarate aminotransferase, EC 2.6.1.1, 2.6.1.5, 2.6.1.57, 2.6.1.9
   2-oxoglutarate + L-tyrosine zwitterion <-> 3-(4-hydroxyphenyl)pyruvate + L-glutamate  (intracellular)
   Genes: DMR_34740 or DMR_45930 or DMR_19340 or DMR_39240 or MetaCyc_GHJL_3861_MONOMER

8. Prephenate:NADP+ oxidoreductase(decarboxylating), EC 1.3.1.13, 1.3.1.43
   CO(2) + 3-(4-hydroxyphenyl)pyruvate + NADPH <-> NADP(+) + prephenate  (intracellular)
   Genes: DMR_05330 or MetaCyc_GHJL_539_MONOMER

9. Shikimate:NADP+ 3-oxidoreductase, EC 1.1.1.25, 1.1.1.282
   H(+) + NADPH + 3-Dehydroshikimate <-> NADP(+) + shikimate  (intracellular)
   Genes: DMR_07350 or MetaCyc_GHJL_743_MONOMER

10. ATP:shikimate 3-phosphotransferase, EC 2.7.1.71
   H(+) + 3-phosphoshikimate + ADP <-> ATP + shikimate  (intracellular)
   Genes: DMR_08110 or DMR_27440 or MetaCyc_GHJL_820_MONOMER or MetaCyc_GHJL_2773_MONOMER

11. Shikimate:pyrroloquinoline-quinone 3-oxidoreductase, EC 1.1.5.8, 1.1.99.25
   3-Dehydroshikimate + pyrroloquinoline quinol(3-) <-> pyrroloquinoline quinone + shikimate  (intracellular)
   Genes: DMR_07350

12. shikimate:NAD+ 3-oxidoreductase, EC 1.1.1.-, 1.1.1.25, 1.1.1.282
   H(+) + NADH(2-) + 3-Dehydroshikimate <-> shikimate + NAD(+)  (intracellular)
   Genes: DMR_07350

13. R08569, EC 1.4.1.-, 1.4.1.24
   H2O + 2-amino-2,3,7-trideoxy-D-lyxo-hept-6-ulosonate + NAD(+) <-> H(+) + NADH(2-) + NH4(+) + (-)-3-dehydroquinate  (intracellular)
   Genes: DMR_05360

14. 3-Dehydroquinate hydro-lyase, EC 4.2.1.10
   H2O + 3-Dehydroshikimate <-> (-)-3-dehydroquinate  (intracellular)
   Genes: DMR_23990 or MetaCyc_GHJL_2425_MONOMER

15. 2-Dehydro-3-deoxy-D-arabino-heptonate 7-phosphate phosphate-lyase (cyclyzing), EC 4.2.3.4, 4.6.1.3
   (-)-3-dehydroquinate + phosphate <-> 7-phospho-2-dehydro-3-deoxy-D-arabino-heptonate  (intracellular)
   Genes: DMR_28560 or MetaCyc_GHJL_542_MONOMER or MetaCyc_GHJL_2885_MONOMER

16. Phosphoenolpyruvate:D-erythrose-4-phosphate C-(1-carboxyvinyl)transferase (phosphate hydrolysing, 2-carboxy-2-oxoethyl-forming), EC 2.5.1.54, 4.1.2.15
   H2O + D-erythrose 4-phosphate(2-) + phosphoenolpyruvate <-> 7-phospho-2-dehydro-3-deoxy-D-arabino-heptonate + phosphate  (intracellular)

17. L-phenylalanine:NAD+ oxidoreductase (deaminating), EC 1.4.1.20, 1.4.1.9
   H2O + NAD(+) + L-phenylalanine <-> H(+) + NADH(2-) + NH4(+) + keto-phenylpyruvate  (intracellular)
   Genes: DMR_19340 or DMR_34740 or DMR_39240 or DMR_45930

18. chorismate pyruvate-lyase (amino-accepting; anthranilate-forming), EC 4.1.3.27
   H(+) + anthranilate + H2O + pyruvate <-> NH4(+) + chorismate(2-)  (intracellular)
   Genes: DMR_05310 or DMR_05320

19. 5-O-(1-Carboxyvinyl)-3-phosphoshikimate phosphate-lyase (chorismate-forming), EC 4.2.3.5
   chorismate(2-) + phosphate <-> 5-O-(1-carboxylatovinyl)-3-phosphonatoshikimate  (intracellular)
   Genes: DMR_43630 or MetaCyc_GHJL_4418_MONOMER

20. Phosphoenolpyruvate:3-phosphoshikimate 5-O-(1-carboxyvinyl)-transferase, EC 2.5.1.19
   3-phosphoshikimate + phosphoenolpyruvate <-> 5-O-(1-carboxylatovinyl)-3-phosphonatoshikimate + phosphate  (intracellular)
   Genes: DMR_05340 or MetaCyc_GHJL_540_MONOMER

21. Chorismate pyruvate-lyase (amino-accepting), EC 4.1.3.27
   H(+) + anthranilate + pyruvate + L-glutamate <-> chorismate(2-) + L-glutamine zwitterion  (intracellular)
   Genes: DMR_05310 or DMR_05320 or MetaCyc_GHJL_538_MONOMER

22. Chorismate pyruvatemutase, EC 5.4.99.5
   chorismate(2-) <-> prephenate  (intracellular)
   Genes: DMR_05350 or MetaCyc_GHJL_539_MONOMER or MetaCyc_GHJL_541_MONOMER

23. L-Phenylalanine:oxygen oxidoreductase (deaminating), EC 1.4.3.2
   H2O + dioxygen + L-phenylalanine <-> NH4(+) + keto-phenylpyruvate + hydrogen peroxide  (intracellular)
   Genes: DMR_19340 or DMR_34740 or DMR_39240 or DMR_45930

24. L-Tyrosine:oxygen oxidoreductase (deaminating), EC 1.4.3.2
   H(+) + H2O + dioxygen + L-tyrosine zwitterion <-> H(+) + NH4(+) + 3-(4-hydroxyphenyl)pyruvate + hydrogen peroxide  (intracellular)
   Genes: DMR_19340 or DMR_34740 or DMR_39240 or DMR_45930

25. L-tyrosine:pyruvate aminotransferase, EC 2.6.1.58
   pyruvate + L-tyrosine zwitterion <-> 3-(4-hydroxyphenyl)pyruvate + L-alanine zwitterion  (intracellular)
   Genes: DMR_19340 or DMR_34740 or DMR_39240 or DMR_45930

26. L-phenylalanine:pyruvate aminotransferase, EC 2.6.1.58
   pyruvate + L-phenylalanine <-> keto-phenylpyruvate + L-alanine zwitterion  (intracellular)
   Genes: DMR_19340 or DMR_34740 or DMR_39240 or DMR_45930

27. L-Phenylalanine:2-oxoglutarate aminotransferase, EC 2.6.1.1, 2.6.1.24, 2.6.1.42, 2.6.1.5, 2.6.1.57, 2.6.1.58, 2.6.1.60, 2.6.1.7, 2.6.1.9
   2-oxoglutarate + L-phenylalanine <-> keto-phenylpyruvate + L-glutamate  (intracellular)
   Genes: DMR_19340 or DMR_39240 or DMR_34740 or DMR_45930 or MetaCyc_GHJL_3520_MONOMER or MetaCyc_GHJL_4564_MONOMER or MetaCyc_GHJL_4649_MONOMER

28. L-serine hydro-lyase (adding indole; L-tryptophan-forming), EC 4.2.1.122, 4.2.1.20
   H2O + L-tryptophan zwitterion <-> indole + L-serine  (intracellular)
   Genes: DMR_05260 or DMR_19490 or DMR_05250 or MetaCyc_GHJL_532_MONOMER or MetaCyc_GHJL_1971_MONOMER

29. N-(5-Phospho-D-ribosyl)anthranilate:pyrophosphate phosphoribosyl-transferase, EC 2.4.2.18
   anthranilate + 5-phosphoribosyl diphosphate <-> diphosphate(3-) + N-(5-phosphonato-beta-D-ribosyl)anthranilate  (intracellular)
   Genes: DMR_05290 or MetaCyc_GHJL_535_MONOMER or MetaCyc_GHJL_537_MONOMER

30. N-(5-Phospho-beta-D-ribosyl)anthranilate ketol-isomerase, EC 5.3.1.24
   N-(5-phosphonato-beta-D-ribosyl)anthranilate <-> 1-(2-carboxylatophenylamino)-1-deoxy-D-ribulose 5-phosphate(3-)  (intracellular)
   Genes: DMR_05270 or MetaCyc_GHJL_533_MONOMER

31. 3-dehydroshikimate hydro-lyase, EC 4.2.1.118
   3-Dehydroshikimate <-> H2O + 3,4-dihydroxybenzoate  (intracellular)

Subsystem: Phenylalanine, tyrosine and tryptophan biosynthesis